Exchange/demand reaction in Listeria monocytogenes
Subsystem of Listeria_monocytogenes_SLCC_7179 (opencobra/cobratoolbox), a genome-scale metabolic model of Listeria monocytogenes. It holds 153 reactions and 112 genes.

1. DM atp(c) (DM_atp_c_)
   H2O + ATP => H+ + phosphate + ADP  (cytosol)

2. DNA replication (dreplication)
   => DNA replication  (cytosol)
   Genes: 879090.7.peg.7 and 879090.7.peg.6 and 879090.7.peg.1429 and 879090.7.peg.1537 and 879090.7.peg.1456 and 879090.7.peg.1552 and 879090.7.peg.1780 and (879090.7.peg.52 or 879090.7.peg.2440) and 879090.7.peg.1927 and 879090.7.peg.159 and 879090.7.peg.1928 and 879090.7.peg.1259 and (879090.7.peg.1248 or 879090.7.peg.304) and 879090.7.peg.1 and 879090.7.peg.2690 and 879090.7.peg.1734 and 879090.7.peg.2 and 879090.7.peg.1801 and 879090.7.peg.1910 and 879090.7.peg.1733 and 879090.7.peg.1260

3. Protein biosynthesis (pbiosynthesis)
   => Protein biosynthesis  (cytosol)
   Genes: 879090.7.peg.228 and 879090.7.peg.2599 and 879090.7.peg.2598 and 879090.7.peg.2603 and 879090.7.peg.2613 and 879090.7.peg.53 and 879090.7.peg.239 and 879090.7.peg.2601 and 879090.7.peg.2611 and 879090.7.peg.2612 and 879090.7.peg.2467 and 879090.7.peg.1871 and 879090.7.peg.1536 and 879090.7.peg.2181 and 879090.7.peg.1194 and 879090.7.peg.1519 and 879090.7.peg.2639 and 879090.7.peg.2607 and 879090.7.peg.1636 and 879090.7.peg.1635 and 879090.7.peg.1444 and 879090.7.peg.2590 and 879090.7.peg.1193 and 879090.7.peg.1730 and 879090.7.peg.1575 and 879090.7.peg.217 and 879090.7.peg.2596 and 879090.7.peg.1800 and 879090.7.peg.1495 and 879090.7.peg.2580 and 879090.7.peg.2610 and 879090.7.peg.2840 and 879090.7.peg.2579 and 879090.7.peg.249 and 879090.7.peg.1793 and 879090.7.peg.1759 and 879090.7.peg.1758 and (879090.7.peg.462 or 879090.7.peg.2025) and 879090.7.peg.2732 and 879090.7.peg.2591 and 879090.7.peg.2614 and 879090.7.peg.1433 and 879090.7.peg.51 and 879090.7.peg.2606 and 879090.7.peg.2605 and 879090.7.peg.1997 and 879090.7.peg.2640 and 879090.7.peg.175 and 879090.7.peg.2609 and 879090.7.peg.2604 and 879090.7.peg.2600 and 879090.7.peg.1729 and 879090.7.peg.2597 and 879090.7.peg.1496 and 879090.7.peg.1480 and 879090.7.peg.237 and 879090.7.peg.1529 and 879090.7.peg.1731 and 879090.7.peg.248 and (879090.7.peg.1857 or 879090.7.peg.2602) and 879090.7.peg.1304 and 879090.7.peg.2615 and 879090.7.peg.2608 and 879090.7.peg.1455 and 879090.7.peg.1432 and 879090.7.peg.1574 and 879090.7.peg.60 and 879090.7.peg.250 and 879090.7.peg.2480 and 879090.7.peg.2616 and 879090.7.peg.1762 and 879090.7.peg.2592 and 879090.7.peg.1309 and 879090.7.peg.1772 and 879090.7.peg.2588 and 879090.7.peg.1517

4. RNA transcription (rtranscription)
   => RNA transcription  (cytosol)
   Genes: 879090.7.peg.1880 and 879090.7.peg.1428 and 879090.7.peg.2839 and 879090.7.peg.285 and 879090.7.peg.2589 and 879090.7.peg.1767 and 879090.7.peg.284 and 879090.7.peg.255 and 879090.7.peg.1781 and 879090.7.peg.254 and 879090.7.peg.1296

Boundary reactions, cytosol, leaves the system: 5-Methylthio-D-ribose; Hydroquinone; Biotin; cardiolipin (tetraoctadecanoyl, n-C18:0); cardiolipin (14-methyl-hexadecanoyl, anteiso-C17); cardiolipin (15-methyl-hexadecanoyl, iso-C17); Produced biomass.

Boundary reactions, cytosol, both ways: 4,5-dihydroxy-2,3-pentanedione; Peptidoglycan polymer (n-1 subunits).

Boundary reactions, extracellular space, both ways: 1,2-Diacyl-sn-glycerol (dioctadecanoyl, n-C18:0); acetate; N-acetyl-D-glucosamine; Adenosylcobalamin; D-alanine; L-alanine; L-argininium(1+); L-asparagine; L-aspartate(1-); Biotin; butyrate; calcium(2+); Cob(I)alamin; L-cysteinylglycine; Choline; Chloride; Co2+; cytosine; Cu2+; L-cysteine; laurate; glycochenodeoxycholate; ethanol; Fe2+; Fe3+; Formate; D-Fructose; glycocholate; D-glucose; L-glutamine; L-glutamate(1-); Glycine; Glycerol; proton; Water; Hexadecanoate (n-C16:0); L-histidine; Hypoxanthine; potassium; Lactose; L-leucine; L-lysinium(1+); Maltose; L-methionine; magnesium; Mn2+; D-Mannitol; Sodium; Nicotinate; Nitrite; octadecanoate (n-C18:0); L-phenylalanine; Protoheme; hydrogenphosphate; L-proline; Putrescine; Ubiquinone-8; Riboflavin; L-serine; sulfate; Spermidine; Sucrose; taurocholate; taurochenodeoxycholate; Thiamin; L-threonine; tetradecanoate (n-C14:0); L-tyrosine; uracil; L-valine; Xanthine; Zinc.

Boundary reactions, extracellular space, leaves the system: (S)-propane-1,2-diol; 4-Aminobutanoate; chenodeoxycholate; acetaldehyde; (R)-Acetoin; L-alanyl-L-aspartate; L-alanyl-L-glutamine; L-alanyl-L-glutamate; L-alanylglycine; L-alanyl-L-histidine; L-alanyl-L-leucine; L-alanyl-L-threonine; Allantoin; L-arabinose; Arbutin; Arsenobetaine; arsenite; arsenate; Cob(II)alamin; Cadmium; cellobiose; Cholate; Choline sulfate; carbon dioxide; L-Carnitine; crotonobetaine; Dextrin; etha; galactitol; D-Glucosamine; gamma-butyrobetaine; glycolaldehyde; Glycyl-L-asparagine; Glycyl-L-aspartate; glycine betaine; Gly-Cys; Glycyl-L-glutamine; Glycyl-L-glutamate; Glycylleucine; Glycyl-L-methionine; Glycylphenylalanine; Glycylproline; Glycyl-L-tyrosine; Hg2+; indole-3-acetate; Isobutyrate, 2-Methylpropanoate; Isocaproate; Isovalerate, 3-Methylbutanoate; (S)-lactate; Maltohexaose; maltotriose; D-Mannose; D-Methionine; L-methionyl-L-alanine; L-methionine-R-sulfoxide; L-Methionine Sulfoxide; Ammonium; O2; Lead; Diphosphate; L-Rhamnose; Salicin; D-glucitol; D-serine; Succinate; Taurine; Trehalose; Urea.